P3_B12 (Mvgnu/glyclact): Fatty acid activation
Organism: an organism or community that the file does not name
4 reactions and 2 genes.
The model file names no subsystems; reactions are grouped by the subsystem or pathway that their identifiers have in BiGG, VMH, KEGG or MetaCyc, so a group may be only a fragment of its pathway.

- ATP + CoA + Hexadecanoate (n-C16:0) -> AMP + Palmitoyl-CoA (n-C16:0CoA) + Diphosphate in the cytosol. Fatty acid  CoA ligase  hexadecanoate (EC 6.2.1.3), encoded by FGFGBCHD_01041 or FGFGBCHD_01356. Rhea 30751, 30752; KEGG R01280; MetaNetX MNXR99153.
- ATP + CoA + Hexadecenoate (n-C16:1) -> AMP + Hexadecenoyl-CoA (n-C16:1CoA) + Diphosphate in the cytosol. Fatty acid  CoA ligase  hexadecenoate, encoded by FGFGBCHD_01041 or FGFGBCHD_01356. MetaNetX MNXR99156.
- ATP + CoA + Octadecenoate (n-C18:1) -> AMP + Octadecenoyl-CoA (n-C18:1CoA) + Diphosphate in the cytosol. Fatty acid  CoA ligase  octadecenoate, encoded by FGFGBCHD_01041 or FGFGBCHD_01356. MetaNetX MNXR99168.
- ATP + CoA + Octanoate (n-C8:0) -> AMP + Octanoyl-CoA (n-C8:0CoA) + Diphosphate in the cytosol. Fatty-acid--CoA ligase (octanoate) (EC 6.2.1.3), no gene assigned. Rhea 33631, 33632; MetaNetX MNXR99205.

Genes: FGFGBCHD_01041, FGFGBCHD_01356